One subsystem of GCA_001314995.1 (dienerlab/2026_strain_course), a genome-scale metabolic model of an organism or community that the file does not name: 9 reactions and 3 genes.

1. (3R)-3-Hydroxyacyl-CoA:NADP+ oxidoreductase, EC 1.1.1.36
   NADP + (R)-3-Hydroxyacyl-CoA ⇌ H+ + NADPH + 3-Oxoacyl-CoA  (cytosol)
   Genes: CP012938_1_2075

2. 3_Hydroxybutyryl_CoA_reductase, EC 1.1.1.36
   NAD + M_3_Hydroxybutyryl_CoA ⇌ 2 H+ + NADH + Acetoacetyl-CoA  (cytosol)
   Genes: CP012938_1_2075 or CP012938_1_3838 or CP012938_1_4009

3. (R)-3-Hydroxybutanoyl-CoA:NADP+ oxidoreductase, EC 1.1.1.36
   H+ + NADPH + Acetoacetyl-CoA → NADP + (R)-3-Hydroxybutanoyl-CoA  (cytosol)
   Genes: CP012938_1_2075 or CP012938_1_3838 or CP012938_1_4009

4. (S)-3-Hydroxybutanoyl-CoA:NADP+ oxidoreductase, EC 1.1.1.36
   2 H+ + NADPH + Acetoacetyl-CoA → NADP + 3-Hydroxybutanoyl-CoA  (cytosol)
   Genes: CP012938_1_2075 or CP012938_1_3838 or CP012938_1_4009

5. (3R)-3-Hydroxyacyl-CoA:NADP+ oxidoreductase, EC 1.1.1.36
   H+ + NADPH + 3-Oxodecanoyl-CoA ⇌ NADP + (R)-Hydroxydecanoyl-CoA  (cytosol)
   Genes: CP012938_1_2075 or CP012938_1_3838 or CP012938_1_4009

6. (R)-Hydroxyacyl-CoA:NADP oxidoreductase, EC 1.1.1.36
   H+ + NADPH + 3-Oxododecanoyl-CoA ⇌ NADP + (R)-3-Hydroxydodecanoyl-CoA  (cytosol)
   Genes: CP012938_1_2075 or CP012938_1_3838 or CP012938_1_4009

7. (3R)-3-Hydroxyacyl-CoA:NADP+ oxidoreductase, EC 1.1.1.36
   H+ + NADPH + 3-Oxotetradecanoyl-CoA ⇌ NADP + (R)-3-hydroxytetradecanoyl-coa  (cytosol)
   Genes: CP012938_1_2075 or CP012938_1_3838 or CP012938_1_4009

8. (3R)-3-Hydroxyacyl-CoA:NADP+ oxidoreductase, EC 1.1.1.36
   H+ + NADPH + 3-Oxohexanoyl-CoA ⇌ NADP + (R)-Hydroxyhexanoyl-CoA  (cytosol)
   Genes: CP012938_1_2075 or CP012938_1_3838 or CP012938_1_4009

9. (3R)-3-Hydroxyacyl-CoA:NADP+ oxidoreductase, EC 1.1.1.36
   H+ + NADPH + 3-Oxooctanoyl-CoA ⇌ NADP + (R)-Hydroxyoctanoyl-CoA  (cytosol)
   Genes: CP012938_1_2075 or CP012938_1_3838 or CP012938_1_4009

Genes: CP012938_1_2075, CP012938_1_3838, CP012938_1_4009

Subsystem: polyhydroxybutanoate biosynthesis